Pantothenate and CoA biosynthesis in Gluconobacter oxydans 621H
Subsystem of Gluconobacter oxydans 621H (ModelSEED/ProjectNotebooks), a genome-scale metabolic model of Gluconobacter oxydans 621H. It holds 12 reactions and 8 genes.
The model file names no subsystems; reactions are grouped by the subsystem or pathway that their identifiers have in BiGG, VMH, KEGG or MetaCyc, so a group may be only a fragment of its pathway.

1. ATP:pantothenate 4'-phosphotransferase (rxn12510), EC 2.7.1.33
   ATP + PAN <-> ADP + 4-phosphopantothenate  (cytosol)
   Genes: peg_79

2. (R)-4'-Phosphopantothenate:L-cysteine ligase (rxn12512), EC 6.3.2.5, 6.3.2.51
   L-Cysteine + ATP + 4-phosphopantothenate -> (R)-4'-Phosphopantothenoyl-L-cysteine + AMP + PPi  (cytosol)
   Genes: peg_2429

3. N-[(R)-4'-Phosphopantothenoyl]-L-cysteine carboxy-lyase (rxn02341), EC 4.1.1.36
   (R)-4'-Phosphopantothenoyl-L-cysteine + H+ -> CO2 + Phosphopantetheine  (cytosol)
   Genes: peg_2429

4. [Acyl-carrier-protein] 4'-pantetheine-phosphohydrolase (rxn06022), EC 3.1.4.14
   ACP + H2O <-> Phosphopantetheine + apo-ACP  (cytosol)
   Genes: GAP

5. ATP:pantetheine-4'-phosphate adenylyltransferase (rxn02175), EC 2.7.7.3
   ATP + Phosphopantetheine <-> Dephospho-CoA + PPi  (cytosol)
   Genes: peg_861

6. ATP:dephospho-CoA 3'-phosphotransferase (rxn00100), EC 2.7.1.24
   ATP + Dephospho-CoA -> ADP + CoA  (cytosol)
   Genes: peg_1897

7. CoA:apo-[acyl-carrier-protein] pantetheinephosphotransferase (rxn06023), EC 2.7.8.-, 2.7.8.7
   CoA + apo-ACP <-> ACP + Adenosine 3-5-bisphosphate  (cytosol)
   Genes: peg_1748

8. phosphopantothenate-cysteine ligase (rxn09177), EC 6.3.2.5
   L-Cysteine + CTP + 4-phosphopantothenate -> (R)-4'-Phosphopantothenoyl-L-cysteine + CMP + PPi  (cytosol)
   Genes: peg_2429

9. 2,3-Dihydroxy-3-methylbutanoate:NADP+ oxidoreductase (isomerizing) (rxn02186), EC 1.1.1.86
   ALCTT + NADPH + H+ <-> 2,3-Dihydroxy-isovalerate + NADP  (cytosol)
   Genes: peg_1059

10. 2,3-Dihydroxy-3-methylbutanoate hydro-lyase (rxn00898), EC 4.2.1.9
   2,3-Dihydroxy-isovalerate -> H2O + 3-Methyl-2-oxobutanoate  (cytosol)
   Genes: peg_2422

11. 5,10-Methylenetetrahydrofolate:3-methyl-2-oxobutanoate (rxn00912), EC 2.1.2.11
   H2O + 3-Methyl-2-oxobutanoate + 5-10-Methylenetetrahydrofolate <-> 2-Dehydropantoate + Tetrahydrofolate  (cytosol)
   Genes: GAP

12. (R)-Pantoate:NADP+ 2-oxidoreductase (rxn01790), EC 1.1.1.169
   NADP + Pantoate <-> 2-Dehydropantoate + NADPH + H+  (cytosol)
   Genes: peg_1059

Genes: GAP, peg_1748, peg_79, peg_2429, peg_1897, peg_861, peg_1059, peg_2422